Transport [erm, lp] in Saccharomyces cerevisiae S288C
Subsystem of The Consensus Genome-Scale Metabolic Model of Yeast (hongzhonglu/digital_cell_course), a genome-scale metabolic model of Saccharomyces cerevisiae S288C. It holds 78 reactions.

1. laurate transport, ER membrane-lipid particle
   laurate [endoplasmic reticulum membrane] <=> laurate [lipid particle]

2. myristate transport, ER membrane-lipid particle
   myristate [endoplasmic reticulum membrane] <=> myristate [lipid particle]

3. lignoceric acid transport, ER membrane-lipid particle
   lignoceric acid [endoplasmic reticulum membrane] <=> lignoceric acid [lipid particle]

4. cerotic acid transport, ER membrane-lipid particle
   cerotic acid [endoplasmic reticulum membrane] <=> cerotic acid [lipid particle]

5. TAG (1-16:0, 2-16:1, 3-16:0) transport, ER membrane-lipid particle
   triglyceride (1-16:0, 2-16:1, 3-16:0) [endoplasmic reticulum membrane] <=> triglyceride (1-16:0, 2-16:1, 3-16:0) [lipid particle]

6. TAG (1-16:0, 2-16:1, 3-16:1) transport, ER membrane-lipid particle
   triglyceride (1-16:0, 2-16:1, 3-16:1) [endoplasmic reticulum membrane] <=> triglyceride (1-16:0, 2-16:1, 3-16:1) [lipid particle]

7. TAG (1-16:0, 2-16:1, 3-18:0) transport, ER membrane-lipid particle
   triglyceride (1-16:0, 2-16:1, 3-18:0) [endoplasmic reticulum membrane] <=> triglyceride (1-16:0, 2-16:1, 3-18:0) [lipid particle]

8. TAG (1-16:0, 2-16:1, 3-18:1) transport, ER membrane-lipid particle
   triglyceride (1-16:0, 2-16:1, 3-18:1) [endoplasmic reticulum membrane] <=> triglyceride (1-16:0, 2-16:1, 3-18:1) [lipid particle]

9. TAG (1-16:1, 2-16:1, 3-16:0) transport, ER membrane-lipid particle
   triglyceride (1-16:1, 2-16:1, 3-16:0) [endoplasmic reticulum membrane] <=> triglyceride (1-16:1, 2-16:1, 3-16:0) [lipid particle]

10. TAG (1-16:1, 2-16:1, 3-16:1) transport, ER membrane-lipid particle
   triglyceride (1-16:1, 2-16:1, 3-16:1) [endoplasmic reticulum membrane] <=> triglyceride (1-16:1, 2-16:1, 3-16:1) [lipid particle]

11. TAG (1-16:1, 2-16:1, 3-18:0) transport, ER membrane-lipid particle
   triglyceride (1-16:1, 2-16:1, 3-18:0) [endoplasmic reticulum membrane] <=> triglyceride (1-16:1, 2-16:1, 3-18:0) [lipid particle]

12. TAG (1-16:1, 2-16:1, 3-18:1) transport, ER membrane-lipid particle
   triglyceride (1-16:1, 2-16:1, 3-18:1) [endoplasmic reticulum membrane] <=> triglyceride (1-16:1, 2-16:1, 3-18:1) [lipid particle]

13. TAG (1-18:0, 2-16:1, 3-16:0) transport, ER membrane-lipid particle
   triglyceride (1-18:0, 2-16:1, 3-16:0) [endoplasmic reticulum membrane] <=> triglyceride (1-18:0, 2-16:1, 3-16:0) [lipid particle]

14. TAG (1-18:0, 2-16:1, 3-16:1) transport, ER membrane-lipid particle
   triglyceride (1-18:0, 2-16:1, 3-16:1) [endoplasmic reticulum membrane] <=> triglyceride (1-18:0, 2-16:1, 3-16:1) [lipid particle]

15. TAG (1-18:0, 2-16:1, 3-18:0) transport, ER membrane-lipid particle
   triglyceride (1-18:0, 2-16:1, 3-18:0) [endoplasmic reticulum membrane] <=> triglyceride (1-18:0, 2-16:1, 3-18:0) [lipid particle]

16. TAG (1-18:0, 2-16:1, 3-18:1) transport, ER membrane-lipid particle
   triglyceride (1-18:0, 2-16:1, 3-18:1) [endoplasmic reticulum membrane] <=> triglyceride (1-18:0, 2-16:1, 3-18:1) [lipid particle]

17. TAG (1-18:1, 2-16:1, 3-16:0) transport, ER membrane-lipid particle
   triglyceride (1-18:1, 2-16:1, 3-16:0) [endoplasmic reticulum membrane] <=> triglyceride (1-18:1, 2-16:1, 3-16:0) [lipid particle]

18. TAG (1-18:1, 2-16:1, 3-16:1) transport, ER membrane-lipid particle
   triglyceride (1-18:1, 2-16:1, 3-16:1) [endoplasmic reticulum membrane] <=> triglyceride (1-18:1, 2-16:1, 3-16:1) [lipid particle]

19. TAG (1-18:1, 2-16:1, 3-18:0) transport, ER membrane-lipid particle
   triglyceride (1-18:1, 2-16:1, 3-18:0) [endoplasmic reticulum membrane] <=> triglyceride (1-18:1, 2-16:1, 3-18:0) [lipid particle]

20. TAG (1-18:1, 2-16:1, 3-18:1) transport, ER membrane-lipid particle
   triglyceride (1-18:1, 2-16:1, 3-18:1) [endoplasmic reticulum membrane] <=> triglyceride (1-18:1, 2-16:1, 3-18:1) [lipid particle]

21. TAG (1-16:0, 2-18:1, 3-16:0) transport, ER membrane-lipid particle
   triglyceride (1-16:0, 2-18:1, 3-16:0) [endoplasmic reticulum membrane] <=> triglyceride (1-16:0, 2-18:1, 3-16:0) [lipid particle]

22. TAG (1-16:0, 2-18:1, 3-16:1) transport, ER membrane-lipid particle
   triglyceride (1-16:0, 2-18:1, 3-16:1) [endoplasmic reticulum membrane] <=> triglyceride (1-16:0, 2-18:1, 3-16:1) [lipid particle]

23. TAG (1-16:0, 2-18:1, 3-18:0) transport, ER membrane-lipid particle
   triglyceride (1-16:0, 2-18:1, 3-18:0) [endoplasmic reticulum membrane] <=> triglyceride (1-16:0, 2-18:1, 3-18:0) [lipid particle]

24. TAG (1-16:0, 2-18:1, 3-18:1) transport, ER membrane-lipid particle
   triglyceride (1-16:0, 2-18:1, 3-18:1) [endoplasmic reticulum membrane] <=> triglyceride (1-16:0, 2-18:1, 3-18:1) [lipid particle]

25. TAG (1-16:1, 2-18:1, 3-16:0) transport, ER membrane-lipid particle
   triglyceride (1-16:1, 2-18:1, 3-16:0) [endoplasmic reticulum membrane] <=> triglyceride (1-16:1, 2-18:1, 3-16:0) [lipid particle]

26. TAG (1-16:1, 2-18:1, 3-16:1) transport, ER membrane-lipid particle
   triglyceride (1-16:1, 2-18:1, 3-16:1) [endoplasmic reticulum membrane] <=> triglyceride (1-16:1, 2-18:1, 3-16:1) [lipid particle]

27. TAG (1-16:1, 2-18:1, 3-18:0) transport, ER membrane-lipid particle
   triglyceride (1-16:1, 2-18:1, 3-18:0) [endoplasmic reticulum membrane] <=> triglyceride (1-16:1, 2-18:1, 3-18:0) [lipid particle]

28. TAG (1-16:1, 2-18:1, 3-18:1) transport, ER membrane-lipid particle
   triglyceride (1-16:1, 2-18:1, 3-18:1) [endoplasmic reticulum membrane] <=> triglyceride (1-16:1, 2-18:1, 3-18:1) [lipid particle]

29. TAG (1-18:0, 2-18:1, 3-16:0) transport, ER membrane-lipid particle
   triglyceride (1-18:0, 2-18:1, 3-16:0) [endoplasmic reticulum membrane] <=> triglyceride (1-18:0, 2-18:1, 3-16:0) [lipid particle]

30. TAG (1-18:0, 2-18:1, 3-16:1) transport, ER membrane-lipid particle
   triglyceride (1-18:0, 2-18:1, 3-16:1) [endoplasmic reticulum membrane] <=> triglyceride (1-18:0, 2-18:1, 3-16:1) [lipid particle]

31. TAG (1-18:0, 2-18:1, 3-18:0) transport, ER membrane-lipid particle
   triglyceride (1-18:0, 2-18:1, 3-18:0) [endoplasmic reticulum membrane] <=> triglyceride (1-18:0, 2-18:1, 3-18:0) [lipid particle]

32. TAG (1-18:0, 2-18:1, 3-18:1) transport, ER membrane-lipid particle
   triglyceride (1-18:0, 2-18:1, 3-18:1) [endoplasmic reticulum membrane] <=> triglyceride (1-18:0, 2-18:1, 3-18:1) [lipid particle]

33. TAG (1-18:1, 2-18:1, 3-16:0) transport, ER membrane-lipid particle
   triglyceride (1-18:1, 2-18:1, 3-16:0) [endoplasmic reticulum membrane] <=> triglyceride (1-18:1, 2-18:1, 3-16:0) [lipid particle]

34. TAG (1-18:1, 2-18:1, 3-16:1) transport, ER membrane-lipid particle
   triglyceride (1-18:1, 2-18:1, 3-16:1) [endoplasmic reticulum membrane] <=> triglyceride (1-18:1, 2-18:1, 3-16:1) [lipid particle]

35. TAG (1-18:1, 2-18:1, 3-18:0) transport, ER membrane-lipid particle
   triglyceride (1-18:1, 2-18:1, 3-18:0) [endoplasmic reticulum membrane] <=> triglyceride (1-18:1, 2-18:1, 3-18:0) [lipid particle]

36. TAG (1-18:1, 2-18:1, 3-18:1) transport, ER membrane-lipid particle
   triglyceride (1-18:1, 2-18:1, 3-18:1) [endoplasmic reticulum membrane] <=> triglyceride (1-18:1, 2-18:1, 3-18:1) [lipid particle]

37. episterol transport, ER membrane-lipid particle
   episterol [endoplasmic reticulum membrane] <=> episterol [lipid particle]

38. fecosterol transport, ER membrane-lipid particle
   fecosterol [endoplasmic reticulum membrane] <=> fecosterol [lipid particle]

39. lanosterol transport, ER membrane-lipid particle
   lanosterol [endoplasmic reticulum membrane] <=> lanosterol [lipid particle]

40. zymosterol transport, ER membrane-lipid particle
   zymosterol [endoplasmic reticulum membrane] <=> zymosterol [lipid particle]

41. ergosteryl palmitoleate transport, ER membrane-lipid particle
   ergosteryl palmitoleate [endoplasmic reticulum membrane] <=> ergosteryl palmitoleate [lipid particle]

42. ergosteryl oleate transport, ER membrane-lipid particle
   ergosteryl oleate [endoplasmic reticulum membrane] <=> ergosteryl oleate [lipid particle]

43. episteryl palmitoleate transport, ER membrane-lipid particle
   episteryl palmitoleate [endoplasmic reticulum membrane] <=> episteryl palmitoleate [lipid particle]

44. episteryl oleate transport, ER membrane-lipid particle
   episteryl oleate [endoplasmic reticulum membrane] <=> episteryl oleate [lipid particle]

45. fecosteryl palmitoleate transport, ER membrane-lipid particle
   fecosteryl palmitoleate [endoplasmic reticulum membrane] <=> fecosteryl palmitoleate [lipid particle]

46. fecosteryl oleate transport, ER membrane-lipid particle
   fecosteryl oleate [endoplasmic reticulum membrane] <=> fecosteryl oleate [lipid particle]

47. lanosteryl palmitoleate transport, ER membrane-lipid particle
   lanosteryl palmitoleate [endoplasmic reticulum membrane] <=> lanosteryl palmitoleate [lipid particle]

48. lanosteryl oleate transport, ER membrane-lipid particle
   lanosteryl oleate [endoplasmic reticulum membrane] <=> lanosteryl oleate [lipid particle]

49. zymosteryl palmitoleate transport, ER membrane-lipid particle
   zymosteryl palmitoleate [endoplasmic reticulum membrane] <=> zymosteryl palmitoleate [lipid particle]

50. zymosteryl oleate transport, ER membrane-lipid particle
   zymosteryl oleate [endoplasmic reticulum membrane] <=> zymosteryl oleate [lipid particle]

51. phosphatidylcholine (1-16:0, 2-16:1) transport, ER membrane-lipid particle
   phosphatidylcholine (1-16:0, 2-16:1) [endoplasmic reticulum membrane] <=> phosphatidylcholine (1-16:0, 2-16:1) [lipid particle]

52. phosphatidylcholine (1-16:1, 2-16:1) transport, ER membrane-lipid particle
   phosphatidylcholine (1-16:1, 2-16:1) [endoplasmic reticulum membrane] <=> phosphatidylcholine (1-16:1, 2-16:1) [lipid particle]

53. phosphatidylcholine (1-18:0, 2-16:1) transport, ER membrane-lipid particle
   phosphatidylcholine (1-18:0, 2-16:1) [endoplasmic reticulum membrane] <=> phosphatidylcholine (1-18:0, 2-16:1) [lipid particle]

54. phosphatidylcholine (1-18:1, 2-16:1) transport, ER membrane-lipid particle
   phosphatidylcholine (1-18:1, 2-16:1) [endoplasmic reticulum membrane] <=> phosphatidylcholine (1-18:1, 2-16:1) [lipid particle]

55. phosphatidylcholine (1-16:0, 2-18:1) transport, ER membrane-lipid particle
   phosphatidylcholine (1-16:0, 2-18:1) [endoplasmic reticulum membrane] <=> phosphatidylcholine (1-16:0, 2-18:1) [lipid particle]

56. phosphatidylcholine (1-16:1, 2-18:1) transport, ER membrane-lipid particle
   phosphatidylcholine (1-16:1, 2-18:1) [endoplasmic reticulum membrane] <=> phosphatidylcholine (1-16:1, 2-18:1) [lipid particle]

57. phosphatidylcholine (1-18:0, 2-18:1) transport, ER membrane-lipid particle
   phosphatidylcholine (1-18:0, 2-18:1) [endoplasmic reticulum membrane] <=> phosphatidylcholine (1-18:0, 2-18:1) [lipid particle]

58. phosphatidylcholine (1-18:1, 2-18:1) transport, ER membrane-lipid particle
   phosphatidylcholine (1-18:1, 2-18:1) [endoplasmic reticulum membrane] <=> phosphatidylcholine (1-18:1, 2-18:1) [lipid particle]

59. phosphatidylethanolamine (1-16:0, 2-16:1) transport, ER membrane-lipid particle
   phosphatidylethanolamine (1-16:0, 2-16:1) [endoplasmic reticulum membrane] <=> phosphatidylethanolamine (1-16:0, 2-16:1) [lipid particle]

60. phosphatidylethanolamine (1-16:1, 2-16:1) transport, ER membrane-lipid particle
   phosphatidylethanolamine (1-16:1, 2-16:1) [endoplasmic reticulum membrane] <=> phosphatidylethanolamine (1-16:1, 2-16:1) [lipid particle]

61. phosphatidylethanolamine (1-18:0, 2-16:1) transport, ER membrane-lipid particle
   phosphatidylethanolamine (1-18:0, 2-16:1) [endoplasmic reticulum membrane] <=> phosphatidylethanolamine (1-18:0, 2-16:1) [lipid particle]

62. phosphatidylethanolamine (1-18:1, 2-16:1) transport, ER membrane-lipid particle
   phosphatidylethanolamine (1-18:1, 2-16:1) [endoplasmic reticulum membrane] <=> phosphatidylethanolamine (1-18:1, 2-16:1) [lipid particle]

63. phosphatidylethanolamine (1-16:0, 2-18:1) transport, ER membrane-lipid particle
   phosphatidylethanolamine (1-16:0, 2-18:1) [endoplasmic reticulum membrane] <=> phosphatidylethanolamine (1-16:0, 2-18:1) [lipid particle]

64. phosphatidylethanolamine (1-16:1, 2-18:1) transport, ER membrane-lipid particle
   phosphatidylethanolamine (1-16:1, 2-18:1) [endoplasmic reticulum membrane] <=> phosphatidylethanolamine (1-16:1, 2-18:1) [lipid particle]

65. phosphatidylethanolamine (1-18:0, 2-18:1) transport, ER membrane-lipid particle
   phosphatidylethanolamine (1-18:0, 2-18:1) [endoplasmic reticulum membrane] <=> phosphatidylethanolamine (1-18:0, 2-18:1) [lipid particle]

66. phosphatidylethanolamine (1-18:1, 2-18:1) transport, ER membrane-lipid particle
   phosphatidylethanolamine (1-18:1, 2-18:1) [endoplasmic reticulum membrane] <=> phosphatidylethanolamine (1-18:1, 2-18:1) [lipid particle]

67. 1-acylglycerophosphocholine (16:0) transport, ER membrane-lipid particle
   1-acylglycerophosphocholine (16:0) [endoplasmic reticulum membrane] <=> 1-acylglycerophosphocholine (16:0) [lipid particle]

68. 1-acylglycerophosphocholine (16:1) transport, ER membrane-lipid particle
   1-acylglycerophosphocholine (16:1) [endoplasmic reticulum membrane] <=> 1-acylglycerophosphocholine (16:1) [lipid particle]

69. 1-acylglycerophosphocholine (18:0) transport, ER membrane-lipid particle
   1-acylglycerophosphocholine (18:0) [endoplasmic reticulum membrane] <=> 1-acylglycerophosphocholine (18:0) [lipid particle]

70. 1-acylglycerophosphocholine (18:1) transport, ER membrane-lipid particle
   1-acylglycerophosphocholine (18:1) [endoplasmic reticulum membrane] <=> 1-acylglycerophosphocholine (18:1) [lipid particle]

71. 1-acylglycerophosphoethanolamine (16:0) transport, ER membrane-lipid particle
   1-acylglycerophosphoethanolamine (16:0) [endoplasmic reticulum membrane] <=> 1-acylglycerophosphoethanolamine (16:0) [lipid particle]

72. 1-acylglycerophosphoethanolamine (16:1) transport, ER membrane-lipid particle
   1-acylglycerophosphoethanolamine (16:1) [endoplasmic reticulum membrane] <=> 1-acylglycerophosphoethanolamine (16:1) [lipid particle]

73. 1-acylglycerophosphoethanolamine (18:0) transport, ER membrane-lipid particle
   1-acylglycerophosphoethanolamine (18:0) [endoplasmic reticulum membrane] <=> 1-acylglycerophosphoethanolamine (18:0) [lipid particle]

74. 1-acylglycerophosphoethanolamine (18:1) transport, ER membrane-lipid particle
   1-acylglycerophosphoethanolamine (18:1) [endoplasmic reticulum membrane] <=> 1-acylglycerophosphoethanolamine (18:1) [lipid particle]

75. phosphatidate (1-16:0, 2-18:1) transport, lipid particle-ER membrane
   phosphatidate (1-16:0, 2-18:1) [lipid particle] <=> phosphatidate (1-16:0, 2-18:1) [endoplasmic reticulum membrane]

76. phosphatidate (1-16:1, 2-18:1) transport, lipid particle-ER membrane
   phosphatidate (1-16:1, 2-18:1) [lipid particle] <=> phosphatidate (1-16:1, 2-18:1) [endoplasmic reticulum membrane]

77. phosphatidate (1-18:0, 2-18:1) transport, lipid particle-ER membrane
   phosphatidate (1-18:0, 2-18:1) [lipid particle] <=> phosphatidate (1-18:0, 2-18:1) [endoplasmic reticulum membrane]

78. phosphatidate (1-18:1, 2-18:1) transport, lipid particle-ER membrane
   phosphatidate (1-18:1, 2-18:1) [lipid particle] <=> phosphatidate (1-18:1, 2-18:1) [endoplasmic reticulum membrane]